KBase model GCF_000024725.1: Tryptophan metabolism
Organism: Nitrosococcus halophilus Nc 4
5 reactions and 5 genes.
The model file names no subsystems; reactions are grouped by the subsystem or pathway that their identifiers have in BiGG, VMH, KEGG or MetaCyc, so a group may be only a fragment of its pathway.

reaction | equation | compartment | EC | gene rule | PMID
3-Hydroxy-L-kynurenine hydrolase | H2O + 3-Hydroxy-L-kynurenine -> L-Alanine + H+ + 3-Hydroxyanthranilate | cytosol | 3.7.1.3 | NHAL_RS05995 | -
L-Tryptophan decarboxy-lyase | L-Tryptophan + H+ -> CO2 + Tryptamine | cytosol | 4.1.1.105, 4.1.1.28 | NHAL_RS01800 | -
3-(indol-3-yl)pyruvate carboxy-lyase [(2-indol-3-yl)acetaldehyde-forming] | H+ + Indolepyruvate -> CO2 + Indoleacetaldehyde | cytosol | 4.1.1.43, 4.1.1.74 | NHAL_RS01800 | -
Indole-3-acetamide amidohydrolase | H2O + Indole-3-acetamide -> NH3 + Indoleacetate | cytosol | 3.5.1.4 | NHAL_RS03575 | -
L-tryptophan:oxygen 2,3-oxidoreductase (decyclizing) | O2 + L-Tryptophan -> N-Formylkynurenine | cytosol | 1.13.11.11, 1.13.11.52 | NHAL_RS05990 or NHAL_RS06985 | -

Genes: NHAL_RS05995, NHAL_RS01800, NHAL_RS03575, NHAL_RS05990, NHAL_RS06985